# Metabolic pathways - Camelus ferus (Wild Bactrian camel) (part 14 of 15)
KEGG pathway cfr01100
Organism: Camelus ferus (Wild Bactrian camel) (Eukaryotes > Animals > Mammals > Artiodactyla)
Genes are placed on KEGG's reference pathway by orthology. The organism may not use every step.

## Further reactions
* Protein lysine <=> Protein N6-methyl-L-lysine. Protein lysine + S-Adenosyl-L-methionine <=> Protein N6-methyl-L-lysine + S-Adenosyl-L-homocysteine (R03875, EC 2.1.1.354, 2.1.1.355, 2.1.1.356, 2.1.1.357, 2.1.1.359, 2.1.1.360, 2.1.1.361, 2.1.1.364, 2.1.1.367, 2.1.1.370, 2.1.1.371, 2.1.1.60). Catalysed by [histone H3]-lysine9 N-methyltransferase (ecotropic virus integration site 1 protein): MECOM (102519252); [histone H3]-lysine4 N-trimethyltransferase ASH1L: ASH1L (102510601); [histone H3]-lysine4 N-trimethyltransferase MLL1: KMT2A (102517824); [histone H3]-lysine4 N-trimethyltransferase MLL2: KMT2D (102515223); [histone H3]-lysine4 N-trimethyltransferase MLL3: KMT2C (102507730); [histone H3]-lysine4 N-trimethyltransferase MLL5: KMT2E (102514543); [histone H3]-lysine9 N-trimethyltransferase SUV39H: SUV39H2 (102521199); [histone H3]-lysine9 N-trimethyltransferase EHMT: EHMT2 (102518579), EHMT1 (102521526); [histone H3]-lysine4 N-trimethyltransferase SETD1: SETD1A (102509980), SETD1B (102521372); [histone H3]-lysine36 N-trimethyltransferase: SETD2 (102512396); [histone H3]-lysine36 N-dimethyltransferase NSD2: NSD2 (102513372); [histone H3]-lysine4 N-dimethyltransferase / [histone H3]-lysine27 N-dimethyltransferase: NSD3 (102515779); [histone H3]-lysine4/36 N-trimethyltransferase SMYD: SMYD1 (102513005), SMYD3 (102514741), SMYD2 (102515785); [histone H3]-lysine79 N-trimethyltransferase: DOT1L (106729841); [histone H4]-lysine20 N-methyltransferase SETD8: KMT5A (102521782); [histone H3]-lysine27 N-trimethyltransferase EZH2: EZH2 (102515793); [histone H3]-lysine4 N-methyltransferase: SETD7 (102506865); [histone H3]-lysine9 N-trimethyltransferase PRDM2: PRDM2 (102514882); [histone H3]-lysine36 N-dimethyltransferase SETMAR: 102523255; [histone H3]-lysine4 N-trimethyltransferase MLL4: KMT2B (102520520); [histone H3]-lysine36 N-dimethyltransferase NSD1: NSD1 (102509336); [histone H3]-lysine27 N-trimethyltransferase EZH1: EZH1 (102516907); [histone H3]-lysine9 N-trimethyltransferase SETDB2: 102514903; calmodulin-lysine N-methyltransferase: CAMKMT (102523603); [histone H4]-lysine20 N-methyltransferase PRDM6: PRDM6 (102513845); [histone H3]-lysine9 N-methyltransferase: PRDM16 (106730153).
* Protein N6-methyl-L-lysine <=> Protein N6,N6-dimethyl-L-lysine. S-Adenosyl-L-methionine + Protein N6-methyl-L-lysine <=> S-Adenosyl-L-homocysteine + Protein N6,N6-dimethyl-L-lysine (R04866, EC 2.1.1.354, 2.1.1.355, 2.1.1.356, 2.1.1.357, 2.1.1.359, 2.1.1.360, 2.1.1.362, 2.1.1.370, 2.1.1.371, 2.1.1.60). Catalysed by [histone H3]-lysine4 N-trimethyltransferase ASH1L: ASH1L; [histone H3]-lysine4 N-trimethyltransferase MLL1: KMT2A; [histone H3]-lysine4 N-trimethyltransferase MLL2: KMT2D; [histone H3]-lysine4 N-trimethyltransferase MLL3: KMT2C; [histone H3]-lysine4 N-trimethyltransferase MLL5: KMT2E; [histone H3]-lysine9 N-trimethyltransferase SUV39H: SUV39H2; [histone H3]-lysine9 N-trimethyltransferase EHMT: EHMT2, EHMT1; [histone H3]-lysine4 N-trimethyltransferase SETD1: SETD1A, SETD1B; [histone H3]-lysine36 N-trimethyltransferase: SETD2; [histone H3]-lysine36 N-dimethyltransferase NSD2: NSD2; [histone H3]-lysine4 N-dimethyltransferase / [histone H3]-lysine27 N-dimethyltransferase: NSD3; [histone H3]-lysine4/36 N-trimethyltransferase SMYD: SMYD1, SMYD3, SMYD2; [histone H3]-lysine79 N-trimethyltransferase: DOT1L; [histone H4]-N-methyl-L-lysine20 N-methyltransferase: KMT5B (102520054), KMT5C (116666001); [histone H3]-lysine27 N-trimethyltransferase EZH2: EZH2; [histone H3]-lysine9 N-trimethyltransferase PRDM2: PRDM2; [histone H3]-lysine36 N-dimethyltransferase SETMAR: 102523255; [histone H3]-lysine4 N-trimethyltransferase MLL4: KMT2B; [histone H3]-lysine36 N-dimethyltransferase NSD1: NSD1; [histone H3]-lysine27 N-trimethyltransferase EZH1: EZH1; [histone H3]-lysine9 N-trimethyltransferase SETDB2: 102514903; calmodulin-lysine N-methyltransferase: CAMKMT.
* Protein N6,N6-dimethyl-L-lysine <=> Protein N6,N6,N6-trimethyl-L-lysine. S-Adenosyl-L-methionine + Protein N6,N6-dimethyl-L-lysine <=> S-Adenosyl-L-homocysteine + Protein N6,N6,N6-trimethyl-L-lysine (R04867, EC 2.1.1.354, 2.1.1.355, 2.1.1.356, 2.1.1.359, 2.1.1.360, 2.1.1.366, 2.1.1.60). Catalysed by [histone H3]-lysine4 N-trimethyltransferase ASH1L: ASH1L; [histone H3]-lysine4 N-trimethyltransferase MLL1: KMT2A; [histone H3]-lysine4 N-trimethyltransferase MLL2: KMT2D; [histone H3]-lysine4 N-trimethyltransferase MLL3: KMT2C; [histone H3]-lysine4 N-trimethyltransferase MLL5: KMT2E; [histone H3]-lysine9 N-trimethyltransferase SUV39H: SUV39H2; [histone H3]-lysine9 N-trimethyltransferase EHMT: EHMT2, EHMT1; [histone H3]-N6,N6-dimethyl-lysine9 N-methyltransferase: SETDB1 (102512057); [histone H3]-lysine4 N-trimethyltransferase SETD1: SETD1A, SETD1B; [histone H3]-lysine36 N-trimethyltransferase: SETD2; [histone H3]-lysine36 N-dimethyltransferase NSD2: NSD2; [histone H3]-lysine4 N-dimethyltransferase / [histone H3]-lysine27 N-dimethyltransferase: NSD3; [histone H3]-lysine4/36 N-trimethyltransferase SMYD: SMYD1, SMYD3, SMYD2; [histone H3]-lysine79 N-trimethyltransferase: DOT1L; [histone H3]-lysine27 N-trimethyltransferase EZH2: EZH2; [histone H3]-lysine9 N-trimethyltransferase PRDM2: PRDM2; [histone H3]-lysine4 N-trimethyltransferase MLL4: KMT2B; [histone H3]-lysine36 N-dimethyltransferase NSD1: NSD1; [histone H3]-lysine27 N-trimethyltransferase EZH1: EZH1; [histone H3]-lysine9 N-trimethyltransferase SETDB2: 102514903; calmodulin-lysine N-methyltransferase: CAMKMT.
* Glutaminyl-tRNA <=> L-Glutamyl-tRNA(Gln). Glutaminyl-tRNA + L-Glutamate + Orthophosphate + ADP <=> L-Glutamyl-tRNA(Gln) + L-Glutamine + ATP + H2O (R03905, EC 6.3.5.7). Catalysed by aspartyl-tRNA(Asn)/glutamyl-tRNA(Gln) amidotransferase subunit A: QRSL1 (102515806); aspartyl-tRNA(Asn)/glutamyl-tRNA(Gln) amidotransferase subunit B: GATB (102507326); aspartyl-tRNA(Asn)/glutamyl-tRNA(Gln) amidotransferase subunit C: GATC (102504720).
* Chondroitin <=> Dermatan (R04104, EC 5.1.3.19). Catalysed by chondroitin-glucuronate 5-epimerase: DSE (102505940), DSEL (102516585).
* 3-Hydroxyisovaleryl-CoA <=> 3-Methylcrotonyl-CoA. 3-Hydroxyisovaleryl-CoA <=> 3-Methylcrotonyl-CoA + H2O (R04137, EC 4.2.1.17). Catalysed by enoyl-CoA hydratase: ECHS1; enoyl-CoA hydratase / 3-hydroxyacyl-CoA dehydrogenase / 3,2-trans-enoyl-CoA isomerase: EHHADH; enoyl-CoA hydratase / long-chain 3-hydroxyacyl-CoA dehydrogenase: HADHA.
* 2-Acyl-1-alkyl-sn-glycero-3-phosphate <=> 1-Alkyl-2-acylglycerol. 2-Acyl-1-alkyl-sn-glycero-3-phosphate + H2O <=> 1-Alkyl-2-acylglycerol + Orthophosphate (R04162, EC 3.1.3.4). Catalysed by phospholipid phosphatase: PLPP1, PLPP3, PLPP2.
* Globoside <=> alpha-D-Galactosyl-(1->4)-beta-D-galactosyl-(1->4)-beta-D-glucosyl-(1<->1)-ceramide. alpha-D-Galactosyl-(1->4)-beta-D-galactosyl-(1->4)-beta-D-glucosyl-(1<->1)-ceramide + N-Acetyl-D-galactosamine <=> Globoside + H2O (R04184, EC 3.2.1.52). Catalysed by hexosaminidase: HEXA, HEXB.
* alpha-D-Galactosyl-(1->4)-beta-D-galactosyl-(1->4)-beta-D-glucosyl-(1<->1)-ceramide <=> Lactosylceramide. alpha-D-Galactosyl-(1->4)-beta-D-galactosyl-(1->4)-beta-D-glucosyl-(1<->1)-ceramide + H2O <=> D-Galactose + Lactosylceramide (R03618, EC 3.2.1.22). Catalysed by alpha-galactosidase: GLA.
* (2S,3S)-3-Hydroxy-2-methylbutanoyl-CoA <=> 2-Methylacetoacetyl-CoA. (2S,3S)-3-Hydroxy-2-methylbutanoyl-CoA + NAD+ <=> 2-Methylacetoacetyl-CoA + NADH + H+ (R04203, EC 1.1.1.178, 1.1.1.35). Catalysed by 3-hydroxyacyl-CoA dehydrogenase: HADH; enoyl-CoA hydratase / 3-hydroxyacyl-CoA dehydrogenase / 3,2-trans-enoyl-CoA isomerase: EHHADH; 3-hydroxyacyl-CoA dehydrogenase / 3-hydroxy-2-methylbutyryl-CoA dehydrogenase: HSD17B10 (102504376), 102511542.
* (2S,3S)-3-Hydroxy-2-methylbutanoyl-CoA <=> 2-Methylbut-2-enoyl-CoA. (2S,3S)-3-Hydroxy-2-methylbutanoyl-CoA <=> 2-Methylbut-2-enoyl-CoA + H2O (R04204, EC 4.2.1.17). Catalysed by enoyl-CoA hydratase: ECHS1; enoyl-CoA hydratase / 3-hydroxyacyl-CoA dehydrogenase / 3,2-trans-enoyl-CoA isomerase: EHHADH; enoyl-CoA hydratase / long-chain 3-hydroxyacyl-CoA dehydrogenase: HADHA.
* 2-Methylbut-2-enoyl-CoA <=> (S)-2-Methylbutanoyl-CoA. (S)-2-Methylbutanoyl-CoA + Acceptor <=> 2-Methylbut-2-enoyl-CoA + Reduced acceptor (R03172, EC 1.3.8.1, 1.3.8.5, 1.3.8.7). Catalysed by butyryl-CoA dehydrogenase: ACADS; acyl-CoA dehydrogenase: ACADM; short-chain 2-methylacyl-CoA dehydrogenase: ACADSB.
* 2-Aminoethylphosphonate <=> CMP-2-aminoethylphosphonate. CTP + 2-Aminoethylphosphonate <=> Diphosphate + CMP-2-aminoethylphosphonate (R04247, EC 2.7.7.14). Catalysed by ethanolamine-phosphate cytidylyltransferase: PCYT2.
* CMP-2-aminoethylphosphonate <=> Diacylglyceryl-2-aminoethylphosphonate. CMP-2-aminoethylphosphonate + 1,2-Diacyl-sn-glycerol <=> CMP + Diacylglyceryl-2-aminoethylphosphonate (R04920, EC 2.7.8.1). Catalysed by ethanolaminephosphotransferase: SELENOI; choline/ethanolamine phosphotransferase: CEPT1.
* trans-3-Hydroxy-L-proline <=> 1-Pyrroline-2-carboxylate. trans-3-Hydroxy-L-proline <=> 1-Pyrroline-2-carboxylate + H2O (R04374, EC 4.2.1.77). Catalysed by trans-L-3-hydroxyproline dehydratase: L3HYPDH (102510698).
* 1-(1-Alkenyl)-sn-glycero-3-phosphoethanolamine <=> O-1-Alk-1-enyl-2-acyl-sn-glycero-3-phosphoethanolamine. Acyl-CoA + 1-(1-Alkenyl)-sn-glycero-3-phosphoethanolamine <=> CoA + O-1-Alk-1-enyl-2-acyl-sn-glycero-3-phosphoethanolamine (R04413, EC 2.3.1.121). Catalysed by lysophospholipid acyltransferase: LPCAT4.
* O-1-Alk-1-enyl-2-acyl-sn-glycero-3-phosphoethanolamine <=> 1-Alkyl-2-acylglycerophosphoethanolamine. 1-Alkyl-2-acylglycerophosphoethanolamine + 2 Ferrocytochrome b5 + Oxygen + 2 H+ <=> O-1-Alk-1-enyl-2-acyl-sn-glycero-3-phosphoethanolamine + 2 Ferricytochrome b5 + 2 H2O (R04571, EC 1.14.19.77). Catalysed by plasmanylethanolamine desaturase: 102516656.
* O-1-Alk-1-enyl-2-acyl-sn-glycero-3-phosphoethanolamine <=> 1-Alkenyl-2-acylglycerol. O-1-Alk-1-enyl-2-acyl-sn-glycero-3-phosphoethanolamine + CMP <=> 1-Alkenyl-2-acylglycerol + CDP-ethanolamine (R07384, EC 2.7.8.1). Catalysed by ethanolaminephosphotransferase: SELENOI; choline/ethanolamine phosphotransferase: CEPT1.
* O-1-Alk-1-enyl-2-acyl-sn-glycero-3-phosphoethanolamine <=> 2-Acyl-1-(1-alkenyl)-sn-glycero-3-phosphate. O-1-Alk-1-enyl-2-acyl-sn-glycero-3-phosphoethanolamine + H2O <=> 2-Acyl-1-(1-alkenyl)-sn-glycero-3-phosphate + Ethanolamine (R07385, EC 3.1.4.4). Catalysed by phospholipase D1/2: PLD1, PLD2; phospholipase D3/4: PLD4, PLD3.
* Phosphatidylinositol-3,4,5-trisphosphate <=> 1-Phosphatidyl-D-myo-inositol 4,5-bisphosphate. Phosphatidylinositol-3,4,5-trisphosphate + H2O <=> 1-Phosphatidyl-D-myo-inositol 4,5-bisphosphate + Orthophosphate (R04513, EC 3.1.3.67). Catalysed by phosphatidylinositol-3,4,5-trisphosphate 3-phosphatase and dual-specificity protein phosphatase PTEN: PTEN.
* Phosphatidylinositol-3,4,5-trisphosphate <=> 1-Phosphatidyl-D-myo-inositol 4,5-bisphosphate. ATP + 1-Phosphatidyl-D-myo-inositol 4,5-bisphosphate <=> ADP + Phosphatidylinositol-3,4,5-trisphosphate (R04545, EC 2.7.1.153). Catalysed by phosphatidylinositol-4,5-bisphosphate 3-kinase catalytic subunit alpha/beta/delta: PIK3CD (102518643), PIK3CB (102519994), PIK3CA (102523502); phosphatidylinositol-4,5-bisphosphate 3-kinase catalytic subunit gamma: PIK3CG (102503674).
* D-Galactosyl-N-acetyl-D-galactosaminyl-(N-acetylneuraminyl)-D-galactosyl-D-glucosylceramide <=> N-Acetyl-D-galactosaminyl-(N-acetylneuraminyl)-D-galactosyl-D-glucosylceramide. D-Galactosyl-N-acetyl-D-galactosaminyl-(N-acetylneuraminyl)-D-galactosyl-D-glucosylceramide + H2O <=> N-Acetyl-D-galactosaminyl-(N-acetylneuraminyl)-D-galactosyl-D-glucosylceramide + D-Galactose (R04633, EC 3.2.1.23). Catalysed by beta-galactosidase: 102516561.
* N-Acetyl-D-galactosaminyl-(N-acetylneuraminyl)-D-galactosyl-D-glucosylceramide <=> GM3. N-Acetyl-D-galactosaminyl-(N-acetylneuraminyl)-D-galactosyl-D-glucosylceramide + H2O <=> GM3 + N-Acetyl-D-galactosamine (R04586, EC 3.2.1.52). Catalysed by hexosaminidase: HEXA, HEXB.
* GM3 <=> Lactosylceramide. Lactosylceramide + N-Acetylneuraminate <=> GM3 + H2O (R03491, EC 3.2.1.18). Catalysed by sialidase-1: NEU1; sialidase-2/3/4: NEU3, NEU2, NEU4.
* 17alpha,21-Dihydroxy-5beta-pregnane-3,11,20-trione <=> Cortisone. 17alpha,21-Dihydroxy-5beta-pregnane-3,11,20-trione + NADP+ <=> Cortisone + NADPH + H+ (R02893, EC 1.3.1.3). Catalysed by 3-oxo-5-beta-steroid 4-dehydrogenase: AKR1D1.
* Dihydrocortisol <=> Cortisol. Dihydrocortisol + NADP+ <=> Cortisol + NADPH + H+ (R02841, EC 1.3.1.3). Catalysed by 3-oxo-5-beta-steroid 4-dehydrogenase: AKR1D1.
* 21-Deoxycortisol <=> 11beta-Hydroxyprogesterone. 21-Deoxycortisol + [Oxidized NADPH---hemoprotein reductase] + H2O <=> 11beta-Hydroxyprogesterone + [Reduced NADPH---hemoprotein reductase] + Oxygen (R04852, EC 1.14.14.19). Catalysed by steroid 17alpha-monooxygenase / 17alpha-hydroxyprogesterone deacetylase: 102519078.
* 5-Hydroxyindoleacetaldehyde <=> 5-Hydroxyindoleacetate. 5-Hydroxyindoleacetaldehyde + NAD+ + H2O <=> 5-Hydroxyindoleacetate + H+ + NADH (R04903, EC 1.2.1.3). Catalysed by aldehyde dehydrogenase (NAD+): ALDH16A1, ALDH2, ALDH3A2; aldehyde dehydrogenase family 9 member A1: ALDH9A1; aldehyde dehydrogenase family 7 member A1: ALDH7A1.
* 5-Hydroxyindoleacetaldehyde <=> 5-Hydroxyindoleacetate. 5-Hydroxyindoleacetaldehyde + Oxygen + H2O <=> 5-Hydroxyindoleacetate + Hydrogen peroxide (R04904, EC 1.2.3.1). Catalysed by aldehyde oxidase: 102510869, 102511253, 102511500.
* 5-Hydroxykynurenamine <=> 4,6-Dihydroxyquinoline. 5-Hydroxykynurenamine + H2O + Oxygen <=> 4,6-Dihydroxyquinoline + Ammonia + Hydrogen peroxide + H2O (R04908, EC 1.4.3.4). Catalysed by monoamine oxidase: MAOB, 102520659.
* 5-Hydroxykynurenamine <=> 5-Hydroxykynurenine. 5-Hydroxykynurenamine + CO2 <=> 5-Hydroxykynurenine (R04909, EC 4.1.1.28). Catalysed by aromatic-L-amino-acid/L-tryptophan decarboxylase: DDC.
* Se-Methyl-L-selenocysteine <=> Methaneselenol. Se-Methyl-L-selenocysteine + H2O <=> Pyruvate + Ammonia + Methaneselenol (R09366, EC 4.4.1.1, 4.4.1.13). Catalysed by kynurenine---oxoglutarate transaminase / cysteine-S-conjugate beta-lyase / glutamine---phenylpyruvate transaminase: KYAT1, 102522240; cystathionine gamma-lyase: CTH.
* L-Selenocystathionine <=> Selenohomocysteine. L-Selenocystathionine + H2O <=> Selenohomocysteine + Ammonia + Pyruvate (R04941, EC 4.4.1.13). Catalysed by kynurenine---oxoglutarate transaminase / cysteine-S-conjugate beta-lyase / glutamine---phenylpyruvate transaminase: KYAT1, 102522240.
* Selenohomocysteine <=> L-Selenomethionine. Selenohomocysteine + 5-Methyltetrahydropteroyltri-L-glutamate <=> L-Selenomethionine + Tetrahydropteroyltri-L-glutamate (R09365, EC 2.1.1.13). Catalysed by 5-methyltetrahydrofolate--homocysteine methyltransferase: MTR.
* L-Selenomethionine <=> Methaneselenol. L-Selenomethionine + H2O <=> Methaneselenol + Ammonia + 2-Oxobutanoate (R04770, EC 4.4.1.1). Catalysed by cystathionine gamma-lyase: CTH.
* L-Selenomethionine <=> Selenomethionyl-tRNA(Met). ATP + L-Selenomethionine + tRNA(Met) <=> AMP + Diphosphate + Selenomethionyl-tRNA(Met) (R04773, EC 6.1.1.10). Catalysed by methionyl-tRNA synthetase: MARS2 (102505671), MARS1 (102518029).
* D-Urobilinogen <=> Bilirubin beta-diglucuronide. Bilirubin beta-diglucuronide + 2 H2O + 3 Reduced acceptor <=> D-Urobilinogen + 2 D-Glucuronate + 3 Acceptor (R04979, EC 3.2.1.31). Catalysed by beta-glucuronidase: GUSB.
* GA1 <=> GA2. GA1 + H2O <=> GA2 + D-Galactose (R05112, EC 3.2.1.23). Catalysed by beta-galactosidase: 102516561.
* GA2 <=> Lactosylceramide. GA2 + H2O <=> Lactosylceramide + N-Acetyl-D-galactosamine (R03492, EC 3.2.1.52). Catalysed by hexosaminidase: HEXA, HEXB.
* trans-3-Chloroacrylic acid <=> trans-3-Chloroallyl aldehyde. trans-3-Chloroallyl aldehyde + H2O <=> trans-3-Chloroacrylic acid + 2 H+ (R05237, EC 1.2.1.3). Catalysed by aldehyde dehydrogenase (NAD+): ALDH16A1, ALDH2, ALDH3A2.
* trans-3-Chloroallyl aldehyde <=> trans-3-Chloro-2-propene-1-ol. trans-3-Chloro-2-propene-1-ol + NAD+ <=> trans-3-Chloroallyl aldehyde + NADH + H+ (R05233, EC 1.1.1.1). Catalysed by S-(hydroxymethyl)glutathione dehydrogenase / alcohol dehydrogenase: ADH5.
* cis-3-Chloroacrylic acid <=> cis-3-Chloroallyl aldehyde. cis-3-Chloroallyl aldehyde + H2O <=> cis-3-Chloroacrylic acid + 2 H+ (R05238, EC 1.2.1.3). Catalysed by aldehyde dehydrogenase (NAD+): ALDH16A1, ALDH2, ALDH3A2.
* cis-3-Chloroallyl aldehyde <=> cis-3-Chloro-2-propene-1-ol. cis-3-Chloro-2-propene-1-ol + NAD+ <=> cis-3-Chloroallyl aldehyde + NADH + H+ (R05234, EC 1.1.1.1). Catalysed by S-(hydroxymethyl)glutathione dehydrogenase / alcohol dehydrogenase: ADH5.
* Chloroacetic acid <=> Chloroacetaldehyde. Chloroacetaldehyde + NAD+ + H2O <=> Chloroacetic acid + NADH + H+ (R05286, EC 1.2.1.3). Catalysed by aldehyde dehydrogenase (NAD+): ALDH16A1, ALDH2, ALDH3A2.
* cis-2-Chloro-4-carboxymethylenebut-2-en-1,4-olide <=> 2-Chloromaleylacetate. cis-2-Chloro-4-carboxymethylenebut-2-en-1,4-olide + H2O <=> 2-Chloromaleylacetate (R05511, EC 3.1.1.45). Catalysed by carboxymethylenebutenolidase: CMBL.
* Reduced riboflavin <=> Riboflavin. Reduced riboflavin + NADP+ <=> Riboflavin + NADPH + H+ (R05707, EC 1.5.1.30). Catalysed by biliverdin reductase / flavin reductase: BLVRB.
* 1-Phosphatidyl-1D-myo-inositol 3,5-bisphosphate <=> 1-Phosphatidyl-1D-myo-inositol 3-phosphate. ATP + 1-Phosphatidyl-1D-myo-inositol 3-phosphate <=> ADP + 1-Phosphatidyl-1D-myo-inositol 3,5-bisphosphate (R05802, EC 2.7.1.150). Catalysed by 1-phosphatidylinositol-3-phosphate 5-kinase: PIKFYVE (102506136).
* Sialyl-Tn antigen <=> Tn antigen. CMP-N-acetylneuraminate + Tn antigen <=> CMP + Sialyl-Tn antigen (R05911, EC 2.4.3.3). Catalysed by alpha-N-acetylgalactosaminide alpha-2,6-sialyltransferase (sialyltransferase 7A): ST6GALNAC1.
* GT1aalpha <=> GD1a. CMP-N-acetylneuraminate + GD1a <=> CMP + GT1aalpha (R05945). Catalysed by N-acetylgalactosaminide alpha-2,6-sialyltransferase (sialyltransferase 7F): ST6GALNAC6 (102506901).
* GQ1balpha <=> GT1b. CMP-N-acetylneuraminate + GT1b <=> CMP + GQ1balpha (R05951). Catalysed by N-acetylgalactosaminide alpha-2,6-sialyltransferase (sialyltransferase 7F): ST6GALNAC6.
* GD1a <=> GM1b. CMP-N-acetylneuraminate + GM1b <=> CMP + GD1a (R05959, EC 2.4.3.7). Catalysed by N-acetylgalactosaminide alpha-2,6-sialyltransferase (sialyltransferase 7C): ST6GALNAC3; N-acetylgalactosaminide alpha-2,6-sialyltransferase (sialyltransferase 7D): ST6GALNAC4; N-acetylgalactosaminide alpha-2,6-sialyltransferase (sialyltransferase 7E): ST6GALNAC5 (102505295); N-acetylgalactosaminide alpha-2,6-sialyltransferase (sialyltransferase 7F): ST6GALNAC6.
* Forssman antigen <=> Globoside. UDP-N-acetyl-D-galactosamine + Globoside <=> UDP + Forssman antigen (R05965, EC 2.4.1.88). Catalysed by globoside alpha-N-acetylgalactosaminyltransferase: GBGT1.
* Forssman antigen <=> Globoside. H2O + Forssman antigen <=> N-Acetyl-D-galactosamine + Globoside (R05966, EC 3.2.1.49). Catalysed by alpha-N-acetylgalactosaminidase: NAGA (102511662).
* Globo-H <=> Galactosylgloboside. GDP-L-fucose + Galactosylgloboside <=> GDP + Globo-H (R05968, EC 2.4.1.69). Catalysed by galactoside 2-L-fucosyltransferase 1/2: FUT1, FUT2, 102522586, 116661616.
* Sialyl-3-paragloboside <=> IV3NeuAc,III3Fuc-nLc4Cer. GDP-L-fucose + Sialyl-3-paragloboside <=> GDP + IV3NeuAc,III3Fuc-nLc4Cer (R06075, EC 2.4.1.65, 2.4.1.-). Catalysed by galactoside 3(4)-fucosyltransferase 3: 102504974; galactoside alpha-1,3-fucosyltransferase 4: FUT4; galactoside alpha-1,3-fucosyltransferase 7: FUT7 (102521741).
* Fuc-Lc4Cer <=> Lc4Cer. GDP-L-fucose + Lc4Cer <=> GDP + Fuc-Lc4Cer (R06155, EC 2.4.1.65). Catalysed by galactoside 3(4)-fucosyltransferase 3: 102504974.
* Type IA glycolipid <=> ALeb glycolipid. GDP-L-fucose + Type IA glycolipid <=> GDP + ALeb glycolipid (R06162, EC 2.4.1.65). Catalysed by galactoside 3(4)-fucosyltransferase 3: 102504974.
* Type IA glycolipid <=> IV2Fuc-Lc4Cer. UDP-N-acetyl-D-galactosamine + IV2Fuc-Lc4Cer <=> UDP + Type IA glycolipid (R06167, EC 2.4.1.40). Catalysed by histo-blood group ABO system transferase: ABO.
* L-Allothreonine <=> Glycine. L-Allothreonine <=> Glycine + Acetaldehyde (R06171, EC 4.1.2.48). Catalysed by threonine aldolase: 102513394.
* Type II A antigen <=> IV2Fuc-nLc4Cer. UDP-N-acetyl-D-galactosamine + IV2Fuc-nLc4Cer <=> UDP + Type II A antigen (R06187, EC 2.4.1.40). Catalysed by histo-blood group ABO system transferase: ABO.
* Gal-TypeIIA glycolipid <=> Type IIIH glycolipid. GDP-L-fucose + Gal-TypeIIA glycolipid <=> GDP + Type IIIH glycolipid (R06031, EC 2.4.1.69). Catalysed by galactoside 2-L-fucosyltransferase 1/2: FUT1, FUT2, 102522586, 116661616.
* Type IIIH glycolipid <=> Type IIIA glycolipid. UDP-N-acetyl-D-galactosamine + Type IIIH glycolipid <=> UDP + Type IIIA glycolipid (R06197, EC 2.4.1.40). Catalysed by histo-blood group ABO system transferase: ABO.
* 20-HETE <=> Arachidonate. Arachidonate + [Reduced NADPH---hemoprotein reductase] + Oxygen <=> 20-HETE + [Oxidized NADPH---hemoprotein reductase] + H2O (R07041, EC 1.14.14.80). Catalysed by long-chain fatty acid omega-monooxygenase: 102512854; long-chain fatty acid omega-monooxygenase: 102523990.
* 11H-14,15-EETA <=> 15(S)-HPETE. 15(S)-HPETE <=> 11H-14,15-EETA (R07043, EC 1.14.14.1). Catalysed by cytochrome P450 family 2 subfamily C: 102505530, 102520553, 102520945, 102521185, 102521601; cytochrome P450 family 2 subfamily J: 102509190, 102509309, 102511878, 102518893, 102522750.
* 15(S)-HPETE <=> Arachidonate. Arachidonate + Oxygen <=> 15(S)-HPETE (R01593, EC 1.13.11.33). Catalysed by arachidonate 15-lipoxygenase: 102522465, 116669221; arachidonate 15-lipoxygenase (second type) / 8-lipoxygenase (S-type): 102517336.
* 15(S)-HPETE <=> (15S)-15-Hydroxy-5,8,11-cis-13-trans-eicosatetraenoate. 2 Glutathione + 15(S)-HPETE <=> Glutathione disulfide + (15S)-15-Hydroxy-5,8,11-cis-13-trans-eicosatetraenoate + H2O (R07035, EC 1.11.1.12). Catalysed by phospholipid-hydroperoxide glutathione peroxidase: GPX4.
* 15(S)-HPETE <=> 15H-11,12-EETA (R07042, EC 1.14.14.1). Catalysed by cytochrome P450 family 2 subfamily C: 102505530, 102520553, 102520945, 102521185, 102521601; cytochrome P450 family 2 subfamily J: 102509190, 102509309, 102511878, 102518893, 102522750.
* 15H-11,12-EETA <=> 11,12,15-THETA. 15H-11,12-EETA + H2O <=> 11,12,15-THETA (R07044, EC 1.14.14.1). Catalysed by cytochrome P450 family 2 subfamily J: 102509190, 102509309, 102511878, 102518893, 102522750.
* 11H-14,15-EETA <=> 11,14,15-THETA. 11H-14,15-EETA + H2O <=> 11,14,15-THETA (R07045, EC 1.14.14.1). Catalysed by cytochrome P450 family 2 subfamily J: 102509190, 102509309, 102511878, 102518893, 102522750.
* 19(S)-HETE <=> Arachidonate. Arachidonate + [Reduced NADPH---hemoprotein reductase] + Oxygen <=> 19(S)-HETE + [Oxidized NADPH---hemoprotein reductase] + H2O (R07046, EC 1.14.14.1, 1.14.14.80, 1.14.14.-). Catalysed by cytochrome P450 family 2 subfamily E1: 102510124; cytochrome P450 family 2 subfamily J: 102509190, 102509309, 102511878, 102518893, 102522750; long-chain fatty acid omega-monooxygenase: 102512854; long-chain fatty acid omega-monooxygenase: 102523990.
* 9(10)-EpOME <=> Linoleate. Linoleate + Oxygen + NADPH + H+ <=> 9(10)-EpOME + NADP+ + H2O (R07055, EC 1.14.14.1, 1.14.14.-). Catalysed by cytochrome P450 family 1 subfamily A2: 102518362; cytochrome P450 family 2 subfamily C: 102505530, 102520553, 102520945, 102521185, 102521601; cytochrome P450 family 2 subfamily E1: 102510124; cytochrome P450 family 2 subfamily J: 102509190, 102509309, 102511878, 102518893, 102522750; cytochrome P450 family 3 subfamily A: 102505615, 102512762, 102514805.
* 12(13)-EpOME <=> Linoleate. Linoleate + Oxygen + NADPH + H+ <=> 12(13)-EpOME + NADP+ + H2O (R07056, EC 1.14.14.1, 1.14.14.-). Catalysed by cytochrome P450 family 1 subfamily A2: 102518362; cytochrome P450 family 2 subfamily C: 102505530, 102520553, 102520945, 102521185, 102521601; cytochrome P450 family 2 subfamily E1: 102510124; cytochrome P450 family 2 subfamily J: 102509190, 102509309, 102511878, 102518893, 102522750; cytochrome P450 family 3 subfamily A: 102505615, 102512762, 102514805.
* 1-(1-Alkenyl)-sn-glycero-3-phosphoethanolamine <=> O-1-Alk-1-enyl-2-acyl-sn-glycero-3-phosphoethanolamine. O-1-Alk-1-enyl-2-acyl-sn-glycero-3-phosphoethanolamine + H2O <=> 1-(1-Alkenyl)-sn-glycero-3-phosphoethanolamine + Carboxylate (R07379, EC 3.1.1.4). Catalysed by secretory phospholipase A2: PLA2G12B, PLA2G2E, PLA2G2A, 102513958, PLA2G1B, PLA2G5, PLA2G2D, PLA2G2F, PLA2G2C, PLA2G3, PLA2G12A; phospholipase B1, membrane-associated: PLB1; cytosolic phospholipase A2: PLA2G4D, PLA2G4A, 102516599, PLA2G4E, PLA2G4F; calcium-independent phospholipase A2: PLA2G6; HRAS-like suppressor 3: PLAAT3.
* 1-(1-Alkenyl)-sn-glycero-3-phosphoethanolamine <=> 1-(1-Alkenyl)-sn-glycerol. 1-(1-Alkenyl)-sn-glycero-3-phosphoethanolamine + H2O <=> 1-(1-Alkenyl)-sn-glycerol + Ethanolamine phosphate (R07380, EC 3.1.4.-). Catalysed by ectonucleotide pyrophosphatase/phosphodiesterase family member 6: ENPP6 (102523087).
* 1-(1-Alkenyl)-sn-glycero-3-phosphoethanolamine <=> 1-(1-Alkenyl)-sn-glycero-3-phosphate. 1-(1-Alkenyl)-sn-glycero-3-phosphoethanolamine + H2O <=> 1-(1-Alkenyl)-sn-glycero-3-phosphate + Ethanolamine (R07388, EC 3.1.4.39). Catalysed by ectonucleotide pyrophosphatase/phosphodiesterase family member 2: ENPP2 (102509680); lysophospholipase D: GDPD1 (102514065), GDPD3 (102521901).
* (R)-Lipoate <=> Lipoyl-AMP. ATP + (R)-Lipoate <=> Diphosphate + Lipoyl-AMP (R07770, EC 6.3.1.20). Catalysed by medium-chain acyl-CoA ligase / lipoate-activating enzyme: ACSM1.
* 4-Fluoromuconolactone <=> 2-Maleylacetate. 4-Fluoromuconolactone + H2O <=> 2-Maleylacetate + Hydrofluoric acid (R08121, EC 3.1.1.45). Catalysed by carboxymethylenebutenolidase: CMBL.
* 9-cis-Retinol <=> 9-cis-Retinal. 9-cis-Retinol + NAD+ <=> 9-cis-Retinal + NADH + H+ (R08382, EC 1.1.1.315). Catalysed by 11-cis-retinol dehydrogenase / 3alpha-hydroxysteroid dehydrogenase: RDH5.
* 9-cis-Retinal <=> 9-cis-Retinoic acid. 9-cis-Retinal + Oxygen + H2O <=> 9-cis-Retinoic acid + Hydrogen peroxide (R08384, EC 1.2.3.1). Catalysed by aldehyde oxidase: 102510869, 102511253, 102511500.
* 9-cis-Retinal <=> 9-cis-Retinoic acid. 9-cis-Retinal + NAD+ + H2O <=> 9-cis-Retinoic acid + NADH + H+ (R08385, EC 1.2.1.36). Catalysed by retinal dehydrogenase: ALDH1A3, ALDH1A2, ALDH1A1, 102521572.
* 9-cis-Retinol <=> 9-cis-Retinal. 9-cis-Retinol + NADP+ <=> 9-cis-Retinal + NADPH + H+ (R08383, EC 1.1.1.-). Catalysed by dehydrogenase/reductase SDR family member 4: 102516222; retinol dehydrogenase 11: RDH11; retinol dehydrogenase 12: RDH12.
* 5alpha-Pregnane-3,20-dione <=> Allopregnanolone. 5alpha-Pregnane-3,20-dione + NADPH + H+ <=> Allopregnanolone + NADP+ (R08957, EC 1.1.1.213). Catalysed by aldo-keto reductase family 1 member C3: 102511678, 116656624, 116661570.
